Lactocaseibacillus rhamnosus GG ATCC53103 (LGG) (RLChang-Lab/iGR413-LGG): Inositol phosphate metabolism
Organism: an organism or community that the file does not name
7 reactions and 7 genes.

- 1-Keto-D-chiro-inositol <=> 2-Inosose in the cytosol. 1-Keto-D-chiro-inositol <=> 2,4,6/3,5-Pentahydroxycyclohexanone (EC 5.3.99.11), encoded by A0A809MU38. Rhea 25779.
- 2-Inosose => H2O + D-2,3-Diketo 4-deoxy-epi-inositol in the cytosol. 2-Inosose dehydratase (EC 4.2.1.44), encoded by C7T970. Rhea 14065, 14066.
- H2O + D-2,3-Diketo 4-deoxy-epi-inositol => H+ + 2-Deoxy-5-keto-D-gluconic acid in the cytosol. D-2,3-Diketo 4-deoxy-epi-inositol dehydratase (EC 3.7.1), encoded by A0A809N2B7. Rhea no_rhea.
- ATP + 2-Deoxy-5-keto-D-gluconic acid => ADP + H+ + 2-Deoxy-5-keto-D-gluconic acid 6-phosphate in the cytosol. 2-Deoxy-5-Keto-D-gluconate kinase (EC 2.7.1.92), encoded by A0A7S7FM71. Rhea 13497, 13498.
- 2-Deoxy-5-keto-D-gluconic acid 6-phosphate => Dihydroxyacetone phosphate + 3-oxopropanoate in the cytosol. 2-Deoxy-5-keto-D-gluconate 6-phosphate aldolase (EC 4.1.2.29), encoded by A0A809MSZ5. Rhea 13177, 13178.
- 5-Deoxy-D-glucuronate <=> 2-Deoxy-5-keto-D-gluconic acid in the cytosol. 5-Deoxy-D-glucuronate <=> 2-Deoxy-5-keto-D-gluconic acid (EC 5.3.1.30), encoded by A0A7S7FM42. Rhea 25843.
- H2O + D-2,3-Diketo 4-deoxy-epi-inositol => H+ + 5-Deoxy-D-glucuronate in the cytosol. 3D-3,5/4-Trihydroxycyclohexane-1,2-dione + H2O => 5-Deoxy-D-glucuronate (EC 3.7.1.22), encoded by A0A7S7FMX4. Rhea 25839.

Genes: A0A809N2B7, C7T970, A0A7S7FM71, A0A809MSZ5, A0A7S7FM42, A0A7S7FMX4, A0A809MU38